One subsystem of Path2Models BMID000000142017, a genome-scale metabolic model of Clostridium kluyveri (strain ATCC 8527 / DSM 555 / NCIMB 10680): 38 reactions and 76 genes.
The model assigns no subsystems; reactions are grouped by the KEGG pathway of their KEGG reaction, so a group may be only a fragment of its pathway. Arrows are two-way because the pipeline did not curate directions.

reaction | equation | compartment | EC | gene rule | PMID
Acetyl-CoA:acetyl-CoA C-acetyltransferase | CoA + acetoacetyl-CoA(4-) <=> 2 acetyl-CoA(4-) | intracellular | 2.3.1.16, 2.3.1.9 | CKL_3696 or CKL_3697 or CKL_3698 | -
acetyl-CoA:enzyme N6-(dihydrolipoyl)lysine S-acetyltransferase | dihydrolipoylprotein + acetyl-CoA(4-) <=> CoA + [Dihydrolipoyllysine-residue acetyltransferase] S-acetyldihydrolipoyllysine | intracellular | 2.3.1.12 | CKL_2269 or CKL_1769 or CKL_2268 or CKL_2270 or CKL_2271 or CKL_2996 or CKL_2997 or CKL_2998 or CKL_2999 | -
R03270 | H(+) + [Dihydrolipoyllysine-residue acetyltransferase] S-acetyldihydrolipoyllysine + Thiamine diphosphate <=> 2-Hydroxyethyl-ThPP + Enzyme N6-(lipoyl)lysine | intracellular | 1.2.4.1 | CKL_2270 or CKL_2271 or CKL_1769 or CKL_2268 or CKL_2269 or CKL_2996 or CKL_2997 or CKL_2998 or CKL_2999 | -
pyruvate:thiamin diphosphate acetaldehydetransferase (decarboxylating) | H(+) + H(+) + pyruvate + Thiamine diphosphate <=> CO(2) + 2-Hydroxyethyl-ThPP | intracellular | 1.2.4.1, 2.2.1.6, 4.1.1.1 | CKL_2270 or CKL_2271 or CKL_1081 or CKL_1617 or CKL_1618 or CKL_2103 or CKL_1769 or CKL_2268 or CKL_2269 or CKL_2996 or CKL_2997 or CKL_2998 or CKL_2999 or MetaCyc_GJF1_2264_MONOMER | -
ATP:oxaloacetate carboxy-lyase (transphosphorylating;phosphoenolpyruvate-forming) | CO(2) + ADP + phosphoenolpyruvate <=> ATP + oxaloacetate | intracellular | 4.1.1.49 | CKL_2699 or MetaCyc_GJF1_2692_MONOMER | -
Pyruvate:carbon-dioxide ligase (ADP-forming) | pyruvate + ATP + bicarbonate <=> H(+) + oxaloacetate + ADP + phosphate | intracellular | 6.4.1.1 | CKL_0447 or MetaCyc_GJF1_447_MONOMER | -
(S)-Lactate:oxaloacetate oxidoreductase | pyruvate + (S)-malate <=> (S)-lactate + oxaloacetate | intracellular | 1.1.99.7 | CKL_1381 | -
(S)-Lactate:NAD+ oxidoreductase | H(+) + NADH(2-) + pyruvate <=> (S)-lactate + NAD(+) | intracellular | 1.1.1.27 | CKL_1381 or MetaCyc_GJF1_1381_MONOMER | -
(S)-Lactate:ferricytochrome-c 2-oxidoreductase | 2 H(+) + pyruvate + 2 ferrocytochrome c <=> (S)-lactate + 2 ferricytochrome c | intracellular | 1.1.2.3 | CKL_1381 | -
Acetaldehyde:NAD+ oxidoreductase | H2O + acetaldehyde + NAD(+) <=> 2 H(+) + NADH(2-) + acetate | intracellular | 1.17.1.4, 1.2.1.18, 1.2.1.19, 1.2.1.21, 1.2.1.22, 1.2.1.24, 1.2.1.28, 1.2.1.3, 1.2.1.31, 1.2.1.32, 1.2.1.36, 1.2.1.39, 1.2.1.41, 1.2.1.46, 1.2.1.47, 1.2.1.48, 1.2.1.5, 1.2.1.69, 1.2.1.8, 1.5.1.12 | CKL_2209 or MetaCyc_GJF1_1074_MONOMER or MetaCyc_GJF1_1076_MONOMER | -
ATP:acetate phosphotransferase | acetyl phosphate(2-) + ADP <=> acetate + ATP | intracellular | 2.7.2.1, 2.7.2.15 | CKL_1391 or MetaCyc_GJF1_1391_MONOMER | -
Acetyl-CoA hydrolase | H2O + acetyl-CoA(4-) <=> H(+) + CoA + acetate | intracellular | 3.1.2.1 | CKL_3016 | -
Acetaldehyde:NADP+ oxidoreductase | H2O + NADP(+) + acetaldehyde <=> 2 H(+) + acetate + NADPH | intracellular | 1.2.1.3, 1.2.1.4, 1.2.1.5 | CKL_2209 or MetaCyc_GJF1_1074_MONOMER or MetaCyc_GJF1_1076_MONOMER | -
diphosphate:acetate phosphotransferase | acetyl phosphate(2-) + phosphate <=> diphosphate(3-) + acetate | intracellular | 2.7.2.12 | CKL_1391 | -
Acetate:CoA ligase (ADP-forming) | CoA + acetate + ATP <=> acetyl-CoA(4-) + ADP + phosphate | intracellular | 6.2.1.13 | - | -
pyruvate:ferredoxin 2-oxidoreductase (CoA-acetylating) | H(+) + CO(2) + reduced ferredoxin + acetyl-CoA(4-) <=> CoA + oxidized ferredoxin + pyruvate | intracellular | 1.2.7.-, 1.2.7.1 | CKL_2996 or CKL_2997 or CKL_2998 or CKL_2999 or CKL_2138 or CKL_3337 or CKL_0323 or CKL_1107 or CKL_1769 or CKL_2268 or CKL_2269 or CKL_2270 or CKL_2271 or CKL_3002 or MetaCyc_GJF1_2131_MONOMER or MetaCyc_GJF1_2992_MONOMER | -
ATP:pyruvate 2-O-phosphotransferase | pyruvate + ATP <=> H(+) + ADP + phosphoenolpyruvate | intracellular | 2.7.1.40 | CKL_3558 or CKL_1625 or CKL_0066 or CKL_1654 or CKL_3749 or MetaCyc_GJF1_3551_MONOMER | -
ATP:pyruvate,phosphate phosphotransferase | pyruvate + ATP + phosphate <=> H(+) + diphosphate(3-) + AMP + phosphoenolpyruvate | intracellular | 2.7.9.1 | CKL_0920 or MetaCyc_GJF1_920_MONOMER | -
ATP:pyruvate,water phosphotransferase | H2O + pyruvate + ATP <=> 2 H(+) + AMP + phosphoenolpyruvate + phosphate | intracellular | 2.7.9.2 | CKL_0066 or CKL_1654 or CKL_3749 or CKL_3558 or MetaCyc_GJF1_1654_MONOMER or MetaCyc_GJF1_2563_MONOMER or MetaCyc_GJF1_2564_MONOMER or MetaCyc_GJF1_3742_MONOMER or MetaCyc_GJF1_66_MONOMER | -
NTP:pyruvate O2-phosphotransferase | pyruvate + ribonucleoside triphosphate <=> ribonucleoside diphosphate + phosphoenolpyruvate | intracellular | 2.7.1.40 | CKL_3558 or CKL_0066 or CKL_1654 or CKL_3749 | -
phosphate:oxaloacetate carboxy-lyase (adding phosphate;phosphoenolpyruvate-forming) | H(+) + oxaloacetate + phosphate <=> CO(2) + H2O + phosphoenolpyruvate | intracellular | 4.1.1.31 | CKL_2699 | -
(S)-malate:NAD+ oxidoreductase (decarboxylating) | NAD(+) + (S)-malate <=> NADH(2-) + CO(2) + pyruvate | intracellular | 1.1.1.38, 1.1.1.39, 1.1.1.40, 4.1.1.3 | CKL_2408 or MetaCyc_GJF1_2401_MONOMER | -
GTP:oxaloacetate carboxy-lyase (adding GTP;phosphoenolpyruvate-forming) | H(+) + oxaloacetate + GTP <=> CO(2) + GDP(2-) + phosphoenolpyruvate | intracellular | 4.1.1.32 | CKL_2699 | -
ITP:oxaloacetate carboxy-lyase (adding ITP; phosphoenolpyruvate-forming) | H(+) + CO(2) + phosphoenolpyruvate + IDP <=> ITP(3-) + oxaloacetate | intracellular | 4.1.1.32, 4.1.1.49 | CKL_2699 | -
oxaloacetate carboxy-lyase (pyruvate-forming) | H(+) + oxaloacetate <=> CO(2) + pyruvate | intracellular | 1.1.1.38, 1.1.1.40, 4.1.1.-, 4.1.1.3 | CKL_0447 | -
(S)-Malate:NADP+ oxidoreductase(oxaloacetate-decarboxylating) | CO(2) + pyruvate + NADPH <=> NADP(+) + (S)-malate | intracellular | 1.1.1.38, 1.1.1.39, 1.1.1.40, 4.1.1.3 | MetaCyc_GJF1_2401_MONOMER | -
(S)-malate hydro-lyase (fumarate-forming) | H2O + fumarate(2-) <=> (S)-malate | intracellular | 4.2.1.2 | CKL_0303 or CKL_0304 or MetaCyc_GJF1_303_MONOMER or MetaCyc_GJF1_304_MONOMER | -
(S)-malate:NAD+ oxidoreductase | H(+) + NADH(2-) + oxaloacetate <=> NAD(+) + (S)-malate | intracellular | 1.1.1.299, 1.1.1.37, 1.1.1.38 | MetaCyc_GJF1_1381_MONOMER | -
enzyme N6-(dihydrolipoyl)lysine:NAD+ oxidoreductase | H(+) + NADH(2-) + Enzyme N6-(lipoyl)lysine <=> dihydrolipoylprotein + NAD(+) | intracellular | 1.8.1.4 | CKL_1769 or CKL_2268 or CKL_2269 or CKL_2270 or CKL_2271 or CKL_2996 or CKL_2997 or CKL_2998 or CKL_2999 | -
acetaldehyde:NAD+ oxidoreductase (CoA-acetylating) | H(+) + NADH(2-) + acetyl-CoA(4-) <=> CoA + acetaldehyde + NAD(+) | intracellular | 1.2.1.10 | CKL_1614 or MetaCyc_GJF1_1074_MONOMER or MetaCyc_GJF1_1076_MONOMER | -
(R)-Lactate:NAD+ oxidoreductase | H(+) + NADH(2-) + pyruvate <=> (R)-lactate + NAD(+) | intracellular | 1.1.1.28 | CKL_2215 or MetaCyc_GJF1_2208_MONOMER | -
Acetyl-CoA:formate C-acetyltransferase | CoA + pyruvate <=> acetyl-CoA(4-) + formate | intracellular | 1.97.1.4, 2.3.1.54 | CKL_0323 or CKL_1107 or CKL_3002 or CKL_1769 or CKL_2268 or CKL_2269 or CKL_2270 or CKL_2271 or CKL_2996 or CKL_2997 or CKL_2998 or CKL_2999 or MetaCyc_GJF1_1107_MONOMER | -
acetyl-CoA:3-methyl-2-oxobutanoate C-acetyltransferase (thioester-hydrolysing, carboxymethyl-forming) | H2O + acetyl-CoA(4-) + 3-methyl-2-oxobutanoate <=> H(+) + CoA + (2S)-2-isopropylmalate(2-) | intracellular | 2.3.3.13, 4.1.3.12 | CKL_0047 or CKL_2160 or MetaCyc_GJF1_47_MONOMER or MetaCyc_GJF1_2153_MONOMER | -
acetyl-CoA:2-oxoglutarate C-acetyltransferase (thioester-hydrolysing, carboxymethyl forming) | H2O + 2-oxoglutarate + acetyl-CoA(4-) <=> H(+) + (2R)-homocitrate + CoA | intracellular | 2.3.3.14, 4.1.3.21 | CKL_1757 or CKL_1758 or MetaCyc_GJF1_1757_MONOMER or MetaCyc_GJF1_1758_MONOMER | -
acetyl-CoA:phosphate acetyltransferase | CoA + acetyl phosphate(2-) <=> acetyl-CoA(4-) + phosphate | intracellular | 2.3.1.8 | CKL_0846 or CKL_1390 or MetaCyc_GJF1_1390_MONOMER | -
Acetyl-CoA:carbon-dioxide ligase (ADP-forming) | H(+) + malonyl-CoA(5-) + ADP + phosphate <=> acetyl-CoA(4-) + ATP + bicarbonate | intracellular | 6.4.1.2 | CKL_0108 or CKL_0110 or CKL_0111 or CKL_0112 | -
(R)-S-Lactoylglutathione methylglyoxal-lyase (isomerizing) | methylglyoxal + glutathione <=> (R)-S-lactoylglutathionate(1-) | intracellular | 4.4.1.5 | CKL_1146 | -
Succinate:ubiquinone oxidoreductase | succinate(2-) + Ubiquinone <=> Ubiquinol + fumarate(2-) | intracellular | 1.3.5.1 | CKL_0774 | -

Genes: CKL_2209, MetaCyc_GJF1_1074_MONOMER, MetaCyc_GJF1_1076_MONOMER, CKL_2270, CKL_2271, CKL_1081, CKL_1617, CKL_1618, CKL_2103, CKL_1769, CKL_2268, CKL_2269, CKL_2996, CKL_2997, CKL_2998, CKL_2999, MetaCyc_GJF1_2264_MONOMER, CKL_1381, MetaCyc_GJF1_1381_MONOMER, CKL_3558, CKL_1625, CKL_0066, CKL_1654, CKL_3749, MetaCyc_GJF1_3551_MONOMER, CKL_2699, MetaCyc_GJF1_2692_MONOMER, CKL_2138, CKL_3337, CKL_0323, CKL_1107, CKL_3002, MetaCyc_GJF1_2131_MONOMER, MetaCyc_GJF1_2992_MONOMER, CKL_0303, CKL_0304, MetaCyc_GJF1_303_MONOMER, MetaCyc_GJF1_304_MONOMER, CKL_0447, MetaCyc_GJF1_447_MONOMER, CKL_3696, CKL_3697, CKL_3698, CKL_0047, CKL_2160, MetaCyc_GJF1_47_MONOMER, MetaCyc_GJF1_2153_MONOMER, CKL_1757, CKL_1758, MetaCyc_GJF1_1757_MONOMER, MetaCyc_GJF1_1758_MONOMER, CKL_1614, CKL_0846, CKL_1390, MetaCyc_GJF1_1390_MONOMER, CKL_1391, MetaCyc_GJF1_1391_MONOMER, CKL_0920, MetaCyc_GJF1_920_MONOMER, MetaCyc_GJF1_1654_MONOMER, MetaCyc_GJF1_2563_MONOMER, MetaCyc_GJF1_2564_MONOMER, MetaCyc_GJF1_3742_MONOMER, MetaCyc_GJF1_66_MONOMER, CKL_1146, CKL_2215, MetaCyc_GJF1_2208_MONOMER, CKL_2408, MetaCyc_GJF1_2401_MONOMER, MetaCyc_GJF1_1107_MONOMER, CKL_3016, CKL_0108, CKL_0110, CKL_0111, CKL_0112, CKL_0774

Subsystem: Pyruvate metabolism